Lysine biosynthesis in Arabidopsis thaliana
Subsystem of Model Exported from COBRA Toolbox (emilpaulitz/PCM), a genome-scale metabolic model of Arabidopsis thaliana. It holds 7 reactions and 15 genes.

1. ATP:L-aspartate 4-phosphotransferase, EC 2.7.2.4
   Adenosine 5-triphosphate + Aspartate => Adenosine 5-diphosphate + Aspartyl-4-phosphate  (chloroplast)
   Genes: H0E87_005605 or H0E87_022540 or H0E87_024858 or H0E87_030600 or lcl_JACEGQ020000002.1_prot_KAH8517749.1_2819 or lcl_JACEGQ020000002.1_prot_KAH8517750.1_2820 or lcl_JACEGQ020000013.1_prot_KAH8490052.1_1115 or lcl_JACEGQ020000014.1_prot_KAH8489396.1_1615 or lcl_JACEGQ020000014.1_prot_KAH8489397.1_1616 or lcl_JACEGQ020000019.1_prot_KAH8480401.1_497

2. L-Aspartate-4-semialdehyde:NADP+ oxidoreductase (phosphorylating), EC 1.2.1.11
   NADP+ + Orthophosphate + Aspartate 4-semialdehyde <=> NADPH + H+, proton + Aspartyl-4-phosphate  (chloroplast)
   Genes: H0E87_015708

3. L-Homoserine:NAD+ oxidoreductase, EC 1.1.1.3
   NAD+ + Homoserine <=> NADH + H+, proton + Aspartate 4-semialdehyde  (chloroplast)
   Genes: H0E87_030600 or lcl_JACEGQ020000013.1_prot_KAH8490052.1_1115 or lcl_JACEGQ020000019.1_prot_KAH8480401.1_497

4. L-homoserine:NADP+ oxidoreductase, EC 1.1.1.3
   NADP+ + Homoserine <=> NADPH + H+, proton + Aspartate 4-semialdehyde  (chloroplast)
   Genes: H0E87_030600 or lcl_JACEGQ020000013.1_prot_KAH8490052.1_1115 or lcl_JACEGQ020000019.1_prot_KAH8480401.1_497

5. 2,3,4,5-tetrahydrodipicolinate:NAD+ 4-oxidoreductase, EC 1.17.1.8
   H2O, water + NAD+ + 2,3,4,5-Tetrahydrodipicolinate <=> NADH + H+, proton + (2S,4S)-4-Hydroxy-2,3,4,5-tetrahydrodipicolinate  (chloroplast)

6. LL-2,6-diaminoheptanedioate:2-oxoglutarate aminotransferase, EC 2.6.1.83
   alpha-Ketoglutarate, 2-Oxoglutarate + Diaminopimelate <=> H2O, water + Glutamate + H+, proton + 2,3,4,5-Tetrahydrodipicolinate  (chloroplast)
   Genes: lcl_JACEGQ020000009.1_prot_KAH8498642.1_955

7. LL-2,6-Diaminoheptanedioate 2-epimerase, EC 5.1.1.7
   Diaminopimelate <=> meso-Diaminopimelate  (chloroplast)
   Genes: H0E87_012964 or H0E87_026388 or H0E87_026579

Genes: H0E87_005605, H0E87_022540, H0E87_024858, H0E87_030600, lcl_JACEGQ020000002.1_prot_KAH8517749.1_2819, lcl_JACEGQ020000002.1_prot_KAH8517750.1_2820, lcl_JACEGQ020000013.1_prot_KAH8490052.1_1115, lcl_JACEGQ020000014.1_prot_KAH8489396.1_1615, lcl_JACEGQ020000014.1_prot_KAH8489397.1_1616, lcl_JACEGQ020000019.1_prot_KAH8480401.1_497, H0E87_015708, H0E87_012964, H0E87_026388, H0E87_026579, lcl_JACEGQ020000009.1_prot_KAH8498642.1_955